Lactobacillus taiwanensis strain 114f (Tjmoutinho/Lactobacillus): Pentose and glucuronate interconversions
Organism: Lactobacillus taiwanensis
7 reactions and 7 genes.
The model file names no subsystems; reactions are grouped by the subsystem or pathway that their identifiers have in BiGG, VMH, KEGG or MetaCyc, so a group may be only a fragment of its pathway.

- Xylose ⇌ D-Lyxulose in the cytosol. D-xylose aldose-ketose-isomerase (EC 5.3.1.5), encoded by 508451_._12_._peg_._1123.
- UTP + Glucose-1-phosphate ⇌ PPi + UDP-glucose in the cytosol. UTP:alpha-D-glucose-1-phosphate uridylyltransferase (EC 2.7.7.9), encoded by 508451_._12_._peg_._1589.
- H2O + Digalacturonate ⇌ 2 D-Galacturonate in the cytosol. rxn05122 (EC 3.2.1.67), encoded by 508451_._12_._peg_._583.
- L-ribulose-5-phosphate ⇌ L-Xylulose 5-phosphate in the cytosol. L-ribulose-5-phosphate 3-epimerase (EC 5.-.-.-, 5.1.3.1, 5.1.3.22), encoded by 508451_._12_._peg_._1060.
- NADP + L-Lyxitol ⇌ NADPH + H+ + L-Arabinose in the cytosol. L-Arabitol:NADP+ 1-oxidoreductase (EC 1.1.1.21), encoded by 508451_._12_._peg_._93.
- L-Arabinose ⇌ L-Ribulose in the cytosol. L-Arabinose aldose-ketose-isomerase (EC 5.3.1.4), encoded by 508451_._12_._peg_._1117.
- L-Xylulose 1-phosphate ⇌ Glycerone-phosphate + Glycolaldehyde in the cytosol. L-xylulose 1-phosphate glycolaldehyde-lyase (glycerone-phosphate-forming) (EC 4.1.2.19), encoded by 508451_._12_._peg_._1574.

Genes: 508451_._12_._peg_._1117, 508451_._12_._peg_._1123, 508451_._12_._peg_._1589, 508451_._12_._peg_._583, 508451_._12_._peg_._1060, 508451_._12_._peg_._93, 508451_._12_._peg_._1574